One subsystem of AGORA2 Shigella flexneri SFJ17B, a genome-scale metabolic model of Shigella flexneri SFJ17B, version 2.01: 18 reactions and 16 genes.

1. L-aspartate oxidase, EC 1.4.3.16
   L-aspartate + H2O + O2 -> Hydrogen peroxide + Ammonium + Oxaloacetate  (cytosol)
   Genes: SFJ1713_RS15050
   MetaNetX MNXR81763

2. L-aspartate oxidase, EC 1.4.3.16
   L-aspartate + Fumarate -> H+ + Iminoaspartate + Succinate  (cytosol)

3. quinolinate synthase, EC 4.1.99.-
   Dihydroxyacetone phosphate + Iminoaspartate -> 2 H2O + phosphate + quinolinate(2-)  (cytosol)
   Genes: 754092.3.591.peg
   MetaNetX MNXR84092

4. Nicotinate-Nucleotide Diphosphorylase (Carboxylating), EC 2.4.2.19
   2 H+ + 5-Phospho-alpha-D-ribose 1-diphosphate + quinolinate(2-) -> CO2 + Nicotinate D-ribonucleotide + Diphosphate  (cytosol)
   Genes: 754092.3.39.peg
   Rhea 12736; KEGG R03348; MetaNetX MNXR101980

5. Nicotinate-Nucleotide Adenylyltransferase, EC 2.7.7.1, 2.7.7.18
   ATP + H+ + Nicotinate D-ribonucleotide -> Deamino-NAD+ + Diphosphate  (cytosol)
   Genes: 754092.3.697.peg
   Rhea 22863; KEGG R03005; MetaNetX MNXR101978

6. NAD synthase (nh3), EC 6.3.1.5, 6.3.5.1
   ATP + Deamino-NAD+ + Ammonium -> AMP + H+ + NAD+ + Diphosphate  (cytosol)
   Genes: 754092.3.1794.peg
   Rhea 21191; KEGG R00189; MetaNetX MNXR101897

7. Nicotinate-nucleotide dimethylbenzimidazole phosphoribosyltransferase, EC 2.4.2.21
   5,6-Dimethylbenzimidazole + Nicotinate D-ribonucleotide -> N1-(5-Phospho-alpha-D-ribosyl)-5,6-dimethylbenzimidazole + H+ + Nicotinate  (cytosol)
   Genes: SFJ1713_RS11630
   MetaNetX MNXR3837

8. NAPRTase, EC 2.4.2.11
   H+ + Nicotinate + 5-Phospho-alpha-D-ribose 1-diphosphate -> Nicotinate D-ribonucleotide + Diphosphate  (cytosol)
   Genes: SFJ1713_RS05155
   MetaNetX MNXR101910

9. Nicotinate D-Ribonucleotide Phosphohydrolase, EC 3.1.3.-, 3.1.3.5
   H2O + Nicotinate D-ribonucleotide -> Nicotinate D-ribonucleoside + phosphate  (cytosol)
   Genes: SFJ1713_RS02345
   Rhea 30938; KEGG R03346; MetaNetX MNXR102027

10. nucleotide phosphatase, EC 2.4.2.1
   H+ + Nicotinate + alpha-D-Ribose 1-phosphate <-> Nicotinate D-ribonucleoside + phosphate  (cytosol)
   Genes: SFJ1713_RS25595
   MetaNetX MNXR3856

11. L-aspartate oxidase, EC 1.4.3.16
   L-aspartate + O2 -> Hydrogen peroxide + H+ + Iminoaspartate  (cytosol)
   Genes: 754092.3.2988.peg
   MetaNetX MNXR81767

12. NAD Kinase, EC 2.7.1.23
   ATP + NAD+ -> ADP + H+ + NADP+  (cytosol)
   Genes: SFJ1713_RS16075
   Rhea 18632; KEGG R00104; MetaNetX MNXR101882

13. NAD kinase (dTTP), EC 2.7.1.23
   dTTP + NAD+ -> dTDP + H+ + NADP+  (cytosol)
   Genes: SFJ1713_RS16075
   MetaNetX MNXR94325

14. nicotinamide-nucleotide adenylyltransferase, EC 2.7.7.1, 2.7.7.18
   ATP + H+ + NMN -> NAD+ + Diphosphate  (cytosol)
   Genes: SFJ1713_RS25625
   Rhea 21363; KEGG R00137; MetaNetX MNXR95841

15. NMN phosphatase, EC 3.1.3.2
   ADP + H+ + NMN -> ATP + N-Ribosylnicotinamide  (cytosol)
   Genes: SFJ1713_RS25625
   MetaNetX MNXR4644

16. Purine-Nucleoside Phosphorylase, EC 2.4.2.-, 2.4.2.1
   phosphate + N-Ribosylnicotinamide <-> H+ + Nicotinamide + alpha-D-Ribose 1-phosphate  (cytosol)
   Genes: SFJ1713_RS25595
   KEGG R02294; MetaNetX MNXR103048

17. nicotinamidase, EC 3.5.1.19
   H2O + Nicotinamide -> Nicotinate + Ammonium  (cytosol)
   Genes: SFJ1713_RS08950
   MetaNetX MNXR83458

18. NAD(P) transhydrogenase (B-specific), EC 1.6.1.1
   NAD+ + NADPH <-> NADH + NADP+  (cytosol)
   Genes: SFJ1713_RS19335 or SFJ1713_RS08600 or SFJ1713_RS08595
   MetaNetX MNXR3771

Subsystem: NAD metabolism